623.0 (lanl/friendlyNets): Exchange and demand reactions
Organism: Shigella flexneri
156 reactions.

Boundary reactions, extracellular space, both ways: H+; Adenosine; Fumarate; Nitrite; Ornithine; Galactose; Succinate; L-methionine R-oxide; Pb; Xylose; Glycine; Deoxyuridine; PPi; Putrescine; Salicin; L-Threonine; Cd2+; Cbl; Inosine; Pyruvate; GLUM; D-Fructose; Glycerol-3-phosphate; H2O; L-Glutamate; Na+; Ubiquinone-8; Ubiquinol-8; Cytidine; Ca2+; Cu2+; L-Leucine; Thymidine; D-Mannitol; Cys-Gly; GLCN; NH3; L-Arginine; Ni2+; hexanesulfonate; Maltose; K+; Nicotinamide ribonucleotide; Phosphate; D-glucose-6-phosphate; L-Methionine; Deoxyadenosine; Zn2+; Uridine; Palmitate; L-Histidine; Deoxycytidine; Sucrose; Melibiose; ethanesulfonate; Dulcose; Taurine; 2-keto-3-deoxygluconate; D-Serine; GABA; Spermidine; L-Serine; PAN; Acetate; Ferrichrome; D-Methionine; L-Aspartate; N-Acetyl-D-glucosamine; Gly-Cys; L-Lysine; Ursin; Deoxyguanosine; Glucuronate; XAN; Phenylpropanoate; Deoxyinosine; L-Arabinose; Amylotriose; Citrate; fe3; Sorbitol; D-Galacturonate; Heme; D-Alanine; D-Galactonate; D-Mannose; Fe2+; L-Lactate; Isethionate; butanesulfonate; BET; L-Tryptophan; Formate; Sulfate; L-Proline; Myristic acid; D-Glucarate; Phosphonate; Mn2+; Co2+; Guanosine; L-Methionine S-oxide; Cl-; 2-Oxoglutarate; Hg2+; D-Malate; D-Glucose; Fe(III)dicitrate; Nitrate; TRHL; D-Ribose; HYXN; Sulfoacetate; Mg; L-Fucose; Glycolate; H2S2O3; Maltohexaose; L-Tyrosine; L-Isoleucine; L-Ascorbate; Vitamin B12; methanesulfonate; Uracil; L-Glutamine; L-Valine; ocdca; Thymine; Thiamin; L-Phenylalanine; L-Malate; L-Fucose 1-phosphate; CELB; D-mannose-6-phosphate; Carnitine; gamma-butyrobetaine; Shikimate; Adenine; L-Cystine; GSH; Calomide; Ala-Ala; Chitobiose; N-Acetylmuramate; alpha-Mannosylglycerate; Arsenite; 4-Hydroxybenzoate; O2; Methanol; CO2.
Boundary reactions, extracellular space, both ways: Enterobactin; Fe-enterochlin.
Boundary reactions, cytosol, leaves the system: S-Adenosyl-4-methylthio-2-oxobutanoate; Biomass; glycogen(n-1).
Boundary reactions, extracellular space, enters the system: BIOT.